Peptidoglycan biosynthesis in Lactiplantibacillus plantarum
Subsystem of Lactobacillus plantarum strain CGMCC 8198 (Tjmoutinho/Lactobacillus), a genome-scale metabolic model of Lactiplantibacillus plantarum. It holds 7 reactions and 5 genes.
The model file names no subsystems; reactions are grouped by the subsystem or pathway that their identifiers have in BiGG, VMH, KEGG or MetaCyc, so a group may be only a fragment of its pathway.

1. UDP-N-acetylmuramoyl-L-alanyl-D-glutamate:L-lysine gamma-ligase (ADP-forming), EC 6.3.2.7
   ATP + L-Lysine + UDP-N-acetylmuramoyl-L-alanyl-D-glutamate <-> ADP + Phosphate + H+ + UDP-N-acetylmuramoyl-L-alanyl-D-glutamyl-L-lysine  (cytosol)
   Genes: 1590_._308_._peg_._139

2. Undecaprenyl-diphosphate phosphohydrolase, EC 3.6.1.27
   H2O + Bactoprenyl diphosphate -> Phosphate + 2 H+ + Undecaprenylphosphate  (cytosol)
   Genes: 1590_._308_._peg_._2828

3. UDPMurAc(oyl-L-Ala-D-gamma-Glu-L-Lys-D-Ala-D-Ala):undecaprenyl-phosphate phospho-N-acetylmuramoyl-pentapeptide-transferase, EC 2.7.8.13
   Undecaprenylphosphate + UDPMurAc(oyl-L-Ala-D-gamma-Glu-L-Lys-D-Ala-D-Ala) <-> UMP + MurAc(oyl-L-Ala-D-gamma-Glu-L-Lys-D-Ala-D-Ala)-diphospho- undecaprenol  (cytosol)
   Genes: 1590_._308_._peg_._1742

4. UDP-N-acetylmuramoyl-L-alanyl-gamma-D-glutamyl-meso-2,6-diaminopimeloyl-D-alanyl-D-alanine:undecaprenyl-phosphate phospho-N-acetylmuramoyl-pentapeptide-transferase, EC 2.7.8.13
   Undecaprenylphosphate + UDP-N-acetylmuramoyl-L-alanyl-D-glutamyl-6-carboxy-L-lysyl-D-alanyl- D-alanine <-> UMP + Undecaprenyl-diphospho-N-acetylmuramoyl-L-alanyl-D-glutamyl-meso-2-6-diaminopimeloyl-D-alanyl-D-alanine  (cytosol)
   Genes: 1590_._308_._peg_._1742

5. UDP-N-acetyl-D-glucosamine:undecaprenyl-diphospho-N-acetylmuramoyl-L-alanyl-gamma-D-glutamyl-meso-2,6-diaminopimeloyl-D-alanyl-D-alanine 4-beta-N-acetylglucosaminlytransferase, EC 2.4.1.227
   UDP-N-acetylglucosamine + Undecaprenyl-diphospho-N-acetylmuramoyl-L-alanyl-D-glutamyl-meso-2-6-diaminopimeloyl-D-alanyl-D-alanine <-> UDP + Undecaprenyl-diphospho-N-acetylmuramoyl--N-acetylglucosamine-L-ala-D-glu-meso-2-6-diaminopimeloyl-D-ala-D-ala  (cytosol)
   Genes: 1590_._308_._peg_._1740

6. UDP-N-acetyl-D-glucosamine:N-acetyl-alpha-D-muramyl(oyl-L-Ala-gamma-D-Glu-L-Lys-D-Ala-D-Ala)-diphosphoundecaprenol 4-beta-N-acetylglucosaminlytransferase, EC 2.4.1.227
   UDP-N-acetylglucosamine + MurAc(oyl-L-Ala-D-gamma-Glu-L-Lys-D-Ala-D-Ala)-diphospho- undecaprenol <-> UDP + Undecaprenyl-diphospho-N-acetylmuramoyl-(N-acetylglucosamine)-L-alanyl-gamma-D-glutamyl-L-lysyl-D-alanyl-D-alanine  (cytosol)
   Genes: 1590_._308_._peg_._1740

7. Undecaprenyl-diphospho-N-acetylmuramoyl-(N-acetylglucosamine)-L-alanyl-gamma-D-glutamyl-L-lysyl-D-alanyl-D-alanine:ammonia ligase (ADP-forming), EC 6.3.5.-
   ATP + NH3 + Undecaprenyl-diphospho-N-acetylmuramoyl-(N-acetylglucosamine)-L-alanyl-gamma-D-glutamyl-L-lysyl-D-alanyl-D-alanine -> ADP + Phosphate + H+ + Undecaprenyl-diphospho-N-acetylmuramoyl-(N-acetylglucosamine)-L-alanyl-D-isoglutaminyl-L-lysyl-D-alanyl-D-alanine  (cytosol)
   Genes: 1590_._308_._peg_._129